echinocandin B biosynthesis in an organism or community that the file does not name
Subsystem of Generated from BioCyc Pathway/Genome Database (bernardnguyen/RetSynth), a genome-scale metabolic model of an organism or community that the file does not name. It holds 11 reactions and 3 genes.

1. RXN-16498, EC 6.1.-.-
   linoleate + ATP + H+ => linoleyl-AMP + diphosphate  (CCO-CYTOSOL)
   Genes: G-43944

2. RXN-16499, EC 6.1.-.-
   linoleyl-AMP + a holo-[acyl-carrier protein] => linoleyl-[acp] + AMP + H+  (CCO-CYTOSOL)
   Genes: G-43944

3. RXN-16500, EC 6.3.2.-
   linoleyl-[acp] + L-ornithine + ATP => lineolate-L-ornithyl-[acp] + ADP + phosphate + H+  (CCO-CYTOSOL)
   Genes: G-43943

4. exhinocandin synthetase (RXN-16501), EC 6.3.2.-
   lineolate-L-ornithyl-[acp] + L-threonine + ATP => linoleoyl-L-ornithyl-L-threonyl-[acp] + ADP + phosphate + H+  (CCO-CYTOSOL)
   Genes: G-43943

5. RXN-16502, EC 6.3.2.-
   linoleoyl-L-ornithyl-L-threonyl-[acp] + trans-4-hydroxy-L-proline + ATP => lineolate-L-ornithine-L-threonine-trans-hydroxy-L-prolyl-[acp] + ADP + phosphate + H+  (CCO-CYTOSOL)
   Genes: G-43943

6. RXN-16503, EC 6.3.2.-
   lineolate-L-ornithine-L-threonine-trans-hydroxy-L-prolyl-[acp] + 3-hydroxy-L-homotyrosine + ATP => lineolate-L-ornithine-L-threonine-trans-hydroxy-L-proline-3-hydroxy-L-homotyrosyl-[acp] + ADP + phosphate + H+  (CCO-CYTOSOL)
   Genes: G-43943

7. RXN-16504, EC 6.3.2.-
   lineolate-L-ornithine-L-threonine-trans-hydroxy-L-proline-3-hydroxy-L-homotyrosyl-[acp] + L-threonine + ATP => lineolate-L-ornithine-L-threonine-trans-hydroxy-L-proline-3-hydroxy-L-homotyrosine-L-threonyl-[acp] + ADP + phosphate + H+  (CCO-CYTOSOL)
   Genes: G-43943

8. RXN-16505, EC 6.3.2.-
   lineolate-L-ornithine-L-threonine-trans-hydroxy-L-proline-3-hydroxy-L-homotyrosine-L-threonyl-[acp] + 4-methyl-3-hydroxy-proline + ATP => lineolate-L-ornithine-L-threonine-trans-hydroxy-L-proline-3-hydroxy-L-homotyrosine-L-threonine-4-methyl-3-hydroxy-prolyl-[acp] + ADP + phosphate + H+  (CCO-CYTOSOL)
   Genes: G-43943

9. echinocandin synthetase (RXN-16506), EC 6.3.2.-
   lineolate-L-ornithine-L-threonine-trans-hydroxy-L-proline-3-hydroxy-L-homotyrosine-L-threonine-4-methyl-3-hydroxy-prolyl-[acp] => echinocandin D + a holo-[acyl-carrier protein] + H+  (CCO-CYTOSOL)

10. echinocandin D dihydroxylase (RXN-16507), EC 1.14.13.-
   echinocandin D + 2 NADPH + 2 H+ + 2 oxygen => echinocandin C + 2 NADP+ + 2 H2O  (CCO-CYTOSOL)
   Genes: G-43951

11. RXN-16508
   echinocandin C + NADPH + H+ + oxygen => echinocandin B + NADP+ + H2O  (CCO-CYTOSOL)